Anabaena_sp__PCC_7108_net_KBase_model (jackmeersman/ComputationalBiologyResearch): Pyrimidine metabolism
Organism: Anabaena sp. PCC 7108
44 reactions and 41 genes.
The model file names no subsystems; reactions are grouped by the subsystem or pathway that their identifiers have in BiGG, VMH, KEGG or MetaCyc, so a group may be only a fragment of its pathway.

1. ATP:CMP phosphotransferase, EC 2.7.4.14, 2.7.4.25
   ATP + CMP + H+ <-> ADP + CDP  (cytosol_0)
   Genes: kb|g.32082.CDS.4310

2. ATP CDP phosphotransferase, EC 2.7.4.6
   ATP + CDP <-> ADP + CTP  (cytosol_0)
   Genes: kb|g.32082.CDS.2041

3. UTP:ammonia ligase(ADP-forming), EC 6.3.4.2
   ATP + NH3 + UTP <-> ADP + Phosphate + CTP + 2 H+  (cytosol_0)
   Genes: ((kb|g.32082.CDS.1529)) or ((kb|g.32082.CDS.5489))

4. CTP aminohydrolase, EC 3.5.4.13
   H2O + CTP + H+ -> NH3 + UTP  (cytosol_0)
   Genes: kb|g.32082.CDS.3624

5. UTP L glutamine amido ligase ADP forming, EC 6.3.4.2
   H2O + ATP + L-Glutamine + UTP -> ADP + Phosphate + L-Glutamate + CTP + 2 H+  (cytosol_0)
   Genes: ((kb|g.32082.CDS.1529)) or ((kb|g.32082.CDS.5489))

6. 2 Deoxyuridine 5 triphosphate oxydized thioredoxin 2 oxidoreductase, EC 1.17.4.2
   CTP + trdrd -> trdox + dCTP + H2O  (cytosol_0)
   Genes: unknown gene

7. ATP dCDP phosphotransferase, EC 2.7.4.6
   ATP + dCDP <-> ADP + dCTP  (cytosol_0)
   Genes: kb|g.32082.CDS.2041

8. dCTP aminohydrolase, EC 3.5.4.13
   H2O + H+ + dCTP -> NH3 + dUTP  (cytosol_0)
   Genes: kb|g.32082.CDS.3624

9. ATP dUDP phosphotransferase, EC 2.7.4.6
   ATP + dUDP <-> ADP + dUTP  (cytosol_0)
   Genes: kb|g.32082.CDS.2041

10. dUTP nucleotidohydrolase, EC 3.6.1.19, 3.6.1.23
   H2O + dUTP -> PPi + 2 H+ + dUMP  (cytosol_0)
   Genes: kb|g.32082.CDS.5009

11. ATP dUMP phosphotransferase, EC 2.7.4.4, 2.7.4.9
   ATP + H+ + dUMP <-> ADP + dUDP  (cytosol_0)
   Genes: ((kb|g.32082.CDS.4448)) or ((kb|g.32082.CDS.1206))

12. 2 Deoxyuridine 5 monophosphate phosphohydrolase, EC 3.1.3.5
   H2O + dUMP -> Phosphate + Deoxyuridine  (cytosol_0)
   Genes: ((kb|g.32082.CDS.882 or kb|g.32082.CDS.75)) or ((kb|g.32082.CDS.1185 or kb|g.32082.CDS.3307))

13. 5,10-Methylenetetrahydrofolate:dUMP C-methyltransferase, EC 2.1.1.45
   5-10-Methylenetetrahydrofolate + dUMP -> dTMP + Dihydrofolate  (cytosol_0)
   Genes: kb|g.32082.CDS.3626

14. Thymidylate 5'-phosphohydrolase, EC 3.1.3.35, 3.1.3.5
   H2O + dTMP -> Phosphate + Thymidine  (cytosol_0)
   Genes: kb|g.32082.CDS.75 or kb|g.32082.CDS.882

15. ATP:dTMP phosphotransferase, EC 2.7.4.12, 2.7.4.13, 2.7.4.9
   ATP + H+ + dTMP <-> ADP + dTDP  (cytosol_0)
   Genes: kb|g.32082.CDS.4384

16. ATP dTDP phosphotransferase, EC 2.7.4.6
   ATP + dTDP <-> ADP + TTP  (cytosol_0)
   Genes: kb|g.32082.CDS.2041

17. NADPH oxidized thioredoxin oxidoreductase, EC 1.6.4.5, 1.8.1.9
   NADPH + H+ + trdox <-> NADP + trdrd  (cytosol_0)
   Genes: kb|g.32082.CDS.4518

18. UTP:cytidine 5'-phosphotransferase, EC 2.7.1.48
   UTP + Cytidine <-> UDP + CMP + H+  (cytosol_0)
   Genes: kb|g.32082.CDS.1573

19. ATP UDP phosphotransferase, EC 2.7.4.6
   ATP + UDP <-> ADP + UTP  (cytosol_0)
   Genes: kb|g.32082.CDS.2041

20. ATP dCMP phosphotransferase, EC 2.7.4.14, 2.7.4.25
   ATP + H+ + dCMP <-> ADP + dCDP  (cytosol_0)
   Genes: kb|g.32082.CDS.4310

21. 2'-Deoxycytidine 5'-monophosphate phosphohydrolase, EC 3.1.3.-, 3.1.3.5
   H2O + dCMP -> Phosphate + Deoxycytidine  (cytosol_0)
   Genes: kb|g.32082.CDS.882 or kb|g.32082.CDS.75

22. Deoxycytidine aminohydrolase, EC 3.5.4.14, 3.5.4.5
   H2O + H+ + Deoxycytidine -> NH3 + Deoxyuridine  (cytosol_0)
   Genes: kb|g.32082.CDS.4456

23. Cytosine aminohydrolase, EC 3.5.4.1
   H2O + H+ + Cytosine -> NH3 + Uracil  (cytosol_0)
   Genes: kb|g.32082.CDS.1357

24. uracil hydro lyase adding D ribose 5 phosphatepseudouridine 5 phosphate forming, EC 3.2.-.-, 4.2.1.70
   Uracil + ribose-5-phosphate -> H2O + Pseudouridine 5'-phosphate  (cytosol_0)
   Genes: ((kb|g.32082.CDS.4632) and (kb|g.32082.CDS.4010)) or ((kb|g.32082.CDS.4711) and (kb|g.32082.CDS.2515) and (kb|g.32082.CDS.1331) and (kb|g.32082.CDS.1567))

25. UMP diphosphate phospho alpha D ribosyltransferase, EC 2.4.2.9
   Uracil + PRPP -> PPi + H+ + UMP  (cytosol_0)
   Genes: kb|g.32082.CDS.1969

26. Uridine 5'-monophosphate phosphohydrolase, EC 3.1.3.5
   H2O + UMP -> Phosphate + Uridine  (cytosol_0)
   Genes: kb|g.32082.CDS.75 or kb|g.32082.CDS.882

27. Uridine phosphate alpha D ribosyltransferase, EC 2.4.2.2, 2.4.2.3
   Phosphate + Uridine <-> Uracil + Ribose 1-phosphate  (cytosol_0)
   Genes: kb|g.32082.CDS.2189

28. GTP:uridine 5'-phosphotransferase, EC 2.7.1.48
   GTP + Uridine <-> GDP + H+ + UMP  (cytosol_0)
   Genes: kb|g.32082.CDS.1573

29. ATP UMP phosphotransferase, EC 2.7.4.14, 2.7.4.22, 2.7.4.4
   ATP + H+ + UMP <-> ADP + UDP  (cytosol_0)
   Genes: ((kb|g.32082.CDS.4448)) or ((kb|g.32082.CDS.2193 or kb|g.32082.CDS.3977)) or ((kb|g.32082.CDS.1206))

30. ATP:uridine 5'-phosphotransferase, EC 2.7.1.48
   ATP + Uridine <-> ADP + H+ + UMP  (cytosol_0)
   Genes: kb|g.32082.CDS.1573

31. ITP:uridine 5'-phosphotransferase, EC 2.7.1.48
   ITP + Uridine <-> H+ + IDP + UMP  (cytosol_0)
   Genes: kb|g.32082.CDS.1573

32. ITP:cytidine 5'-phosphotransferase, EC 2.7.1.48
   ITP + Cytidine <-> CMP + H+ + IDP  (cytosol_0)
   Genes: kb|g.32082.CDS.4310

33. Orotidine 5 phosphate diphosphate phospho alpha D ribosyl transferase, EC 2.4.2.10
   PRPP + Orotate -> PPi + H+ + Orotidylic acid  (cytosol_0)
   Genes: ((kb|g.32082.CDS.5160 or kb|g.32082.CDS.1537)) or ((kb|g.32082.CDS.3611))

34. orotidine 5 phosphate carboxy lyase UMP forming, EC 4.1.1.23
   H+ + Orotidylic acid -> CO2 + UMP  (cytosol_0)
   Genes: kb|g.32082.CDS.3078 or kb|g.32082.CDS.5160

35. (S)-Dihydroorotate amidohydrolase, EC 3.5.2.3
   H2O + S-Dihydroorotate <-> H+ + N-Carbamoyl-L-aspartate  (cytosol_0)
   Genes: kb|g.32082.CDS.5063 or kb|g.32082.CDS.1753

36. Cytidine-5'-monophosphate phosphohydrolase, EC 3.1.3.5, 3.1.3.91
   H2O + CMP -> Phosphate + Cytidine  (cytosol_0)
   Genes: kb|g.32082.CDS.75 or kb|g.32082.CDS.882

37. GTP:cytidine 5'-phosphotransferase, EC 2.7.1.-, 2.7.1.48
   GTP + Cytidine <-> GDP + CMP + H+  (cytosol_0)
   Genes: kb|g.32082.CDS.1573

38. ATP:cytidine 5'-phosphotransferase, EC 2.7.1.-, 2.7.1.213, 2.7.1.48
   ATP + Cytidine <-> ADP + CMP + H+  (cytosol_0)
   Genes: kb|g.32082.CDS.1573

39. Cytidine aminohydrolase, EC 3.5.4.5
   H2O + H+ + Cytidine -> NH3 + Uridine  (cytosol_0)
   Genes: kb|g.32082.CDS.4456

40. 5-Methylcytosine aminohydrolase, EC 3.5.4.1
   H2O + H+ + 5-Methylcytosine -> NH3 + Thymine  (cytosol_0)
   Genes: kb|g.32082.CDS.1357

41. hydrogen carbonate L glutamine amido ligase ADP forming carbamate phosphorylating, EC 6.3.5.5
   H2O + 2 ATP + L-Glutamine + H2CO3 -> 2 ADP + Phosphate + L-Glutamate + 2 H+ + Carbamoylphosphate  (cytosol_0)
   Genes: (kb|g.32082.CDS.1988) and (kb|g.32082.CDS.1975)

42. Carbamoyl-phosphate:L-aspartate carbamoyltransferase, EC 2.1.3.2
   L-Aspartate + Carbamoylphosphate -> Phosphate + H+ + N-Carbamoyl-L-aspartate  (cytosol_0)
   Genes: kb|g.32082.CDS.4767

43. 5,6-Dihydrouracil amidohydrolase, EC 3.5.2.2
   H2O + Hydrouracil -> H+ + 3-Ureidopropanoate  (cytosol_0)
   Genes: kb|g.32082.CDS.2199 or kb|g.32082.CDS.2547 or kb|g.32082.CDS.3832 or kb|g.32082.CDS.3929

44. 5,6-Dihydrothymine amidohydrolase, EC 3.5.2.2
   H2O + Dihydrothymine -> H+ + 3-Ureidoisobutyrate  (cytosol_0)
   Genes: kb|g.32082.CDS.2547 or kb|g.32082.CDS.2199 or kb|g.32082.CDS.3832 or kb|g.32082.CDS.3929